One subsystem of AGORA2 Lactobacillus iners LactinV 09V1 c, a genome-scale metabolic model of Lactobacillus iners LactinV 09V1 c, version 2.01: 4 reactions and 8 genes.
Reactions are grouped by the subsystem they have in other AGORA2 strains.

- S-Adenosyl-L-homocysteine + H2O <-> Adenosine + L-homocysteine in the cytoplasm. Adenosylhomocysteinase (EC 3.3.1.1), encoded by HMPREF9213_RS04710.
- 3-Mercaptolactate + NAD+ <-> H+ + 3-mercaptopyruvate + NADH in the cytoplasm. 3-Mercaptolactate:NAD+ Oxidoreductase (EC 1.1.1.27), encoded by HMPREF9213_RS01385 or WP_006729510.1 or HMPREF9213_RS00885 or WP_006731184.1.
- ATP + H2O + L-methionine -> S-Adenosyl-L-methionine + phosphate + Diphosphate in the cytoplasm. Methionine Adenosyltransferase (EC 2.5.1.6), encoded by HMPREF9213_RS03095.
- L-serine -> Ammonium + Pyruvate in the cytoplasm. L-Serine Ammonia-Lyase Ec:4.3.1.17, encoded by HMPREF9213_RS06170 and HMPREF9213_RS06175.

Genes: HMPREF9213_RS04710, HMPREF9213_RS01385, WP_006729510.1, HMPREF9213_RS00885, WP_006731184.1, HMPREF9213_RS03095, HMPREF9213_RS06170, HMPREF9213_RS06175

Subsystem: Methionine and cysteine metabolism